A KEGG organism pathway
Organism: Shewanella sp. ANA-3 (Prokaryotes > Bacteria > other Gammaproteobacteria > Shewanella)
The steps and any description are KEGG's general ones. This genome's genes are matched to them by orthology.

[Reaction sequence 1]
(1) Sulfate => Adenylyl sulfate. ATP + Sulfate <=> Diphosphate + Adenylyl sulfate (R00529, EC 2.7.7.4). Catalysed by sulfate adenylyltransferase subunit 1: Shewana3_0864; sulfate adenylyltransferase subunit 2: Shewana3_0863.
(2) Adenylyl sulfate => 3'-Phosphoadenylyl sulfate. ATP + Adenylyl sulfate <=> ADP + 3'-Phosphoadenylyl sulfate (R00509, EC 2.7.1.25). Catalysed by adenylylsulfate kinase: Shewana3_0866.
(3) 3'-Phosphoadenylyl sulfate => Sulfite. Thioredoxin + 3'-Phosphoadenylyl sulfate <=> Thioredoxin disulfide + Sulfite + Adenosine 3',5'-bisphosphate (R02021, EC 1.8.4.8). Catalysed by phosphoadenosine phosphosulfate reductase: Shewana3_0857.
(4) Sulfite => Hydrogen sulfide. Hydrogen sulfide + 3 NADP+ + 3 H2O <=> Sulfite + 3 NADPH + 3 H+ (R00858, EC 1.8.1.2). Catalysed by sulfite reductase (NADPH) flavoprotein alpha-component: Shewana3_0855; sulfite reductase (NADPH) hemoprotein beta-component: Shewana3_0856.

[Further reactions]
- Thiosulfate => Tetrathionate. 2 Thiosulfate + 2 Ferricytochrome c <=> Tetrathionate + 2 Ferrocytochrome c (R00029, EC 1.8.2.2). Catalysed by thiosulfate dehydrogenase: Shewana3_3606.
- Hydrogen sulfide => L-Cysteine. O-Acetyl-L-serine + Hydrogen sulfide <=> L-Cysteine + Acetate (R00897, EC 2.5.1.47). Catalysed by cysteine synthase: Shewana3_1561.
- Links Tetrathionate and Thiosulfate. Tetrathionate + 2 e- <=> 2 Thiosulfate (R10150). Catalysed by tetrathionate reductase subunit A: Shewana3_0633; tetrathionate reductase subunit B: Shewana3_0635; tetrathionate reductase subunit C: Shewana3_0634.

The pathway described above: Sulfur cycle - Shewanella sp. ANA-3
KEGG pathway shn01320
Class: Pathway map

[Modules complete in this genome]
- Cysteine biosynthesis, serine => cysteine (M00021)
- Assimilatory sulfate reduction, sulfate => H2S (M00176)
